Model Exported from COBRA Toolbox (emilpaulitz/PCM): MetaCyc:4-aminobutanoate degradation I
Organism: an organism or community that the file does not name
3 reactions.

1. succinate-semialdehyde:NAD+ oxidoreductase, EC 1.2.1.16, 1.2.1.24
   H2O, water + Succinate semialdehyde + NAD+ + 0.448082 prot_standard -> NADH + Succinate + H+, proton  (chloroplast)
   Note: Evidence and GPR from Uniprot or BRENDA

2. 4-aminobutanoate:2-oxoglutarate aminotransferase, EC 2.6.1.19
   alpha-Ketoglutarate, 2-Oxoglutarate + H+, proton + 4-Aminobutanoate + 0.448082 prot_standard -> Glutamate + Succinate semialdehyde  (chloroplast)
   Note: Evidence and GPR from Uniprot or BRENDA

3. 4-aminobutanoate:2-oxoglutarate aminotransferase (reversible), EC 2.6.1.19
   Glutamate + Succinate semialdehyde + 0.448082 prot_standard -> alpha-Ketoglutarate, 2-Oxoglutarate + H+, proton + 4-Aminobutanoate  (chloroplast)
   Note: Evidence and GPR from Uniprot or BRENDA